AGORA2 Helicobacter pylori GAMchJs117Ai: Tyrosine metabolism
Organism: Helicobacter pylori GAMchJs117Ai
7 reactions and 9 genes.
Reactions are grouped by the subsystem they have in other AGORA2 strains.

- 3,4-Dihydroxymandelaldehyde + H+ + NADH <=> 3,4-Dihydroxyphenylethyleneglycol + NAD+ in the cytoplasm. 3, 4-Dihydroxyphenylethyleneglycol:NAD+ Oxidoreductase (EC 1.1.1.1), encoded by HMPREF1433_RS02700 or HMPREF1433_RS01470 or WP_025449862.1.
- L-Arogenate + NAD+ <=> CO2 + NADH + L-tyrosine in the cytoplasm. Arogenate dehydrogenase (NAD+) (EC 1.3.1.43), encoded by 1159061.3.668_24.peg.
- 2-Oxoglutarate + L-tyrosine <=> 3-(4-hydroxyphenyl)pyruvate + L-glutamate in the cytoplasm. Tyrosine Transaminase (EC 2.6.1.1, 2.6.1.5, 2.6.1.57, 2.6.1.9), encoded by 1159061.3.190_21.peg.
- Maleylpyruvate <=> 3-Fumarylpyruvate in the cytoplasm. 3-Maleylpyruvate cis-trans-isomerase, encoded by WP_025449915.1.
- NAD+ + Prephenate => 3-(4-hydroxyphenyl)pyruvate + CO2 + NADH in the cytoplasm. prephenate dehydrogenase (EC 1.3.1.12), encoded by 1159061.3.668_24.peg.
- NADP+ + Prephenate => 3-(4-hydroxyphenyl)pyruvate + CO2 + NADPH in the cytoplasm. PrephenateNADP+ oxidoreductase(decarboxylating) (EC 1.3.1.13), encoded by HMPREF1433_RS00350 or WP_001942513.1.
- ATP + H+ + Protein tyrosine <=> Protein Tyrosine Phosphate + ADP in the cytoplasm. ATP:[protein]-L-tyrosine O-phosphotransferase (receptor-type), encoded by WP_001168593.1.